Transport in an organism or community that the file does not name
Subsystem of model_updatedBiggDatabase (BioSystemsUM/bit-analysis), a genome-scale metabolic model of an organism or community that the file does not name. It holds 74 reactions and 53 genes.
The model file names no subsystems; reactions are grouped by the subsystem or pathway that their identifiers have in BiGG, VMH, KEGG or MetaCyc, so a group may be only a fragment of its pathway.

1. arsni2 c→arsni2 e
   arsni2_c_Arsenite AsH3O3 [cytosol] -> arsni2_e_Arsenite AsH3O3 [extracellular space]
   Genes: NP_217200

2. atp c+h2o c+met L e→adp c+h c+met L c+pi c
   met L e L-Methionine [extracellular space] + atp c ATP C10H12N5O13P3 [cytosol] + h2o c H2O H2O [cytosol] -> pi c Phosphate [cytosol] + adp c ADP C10H12N5O10P2 [cytosol] + h c H+ [cytosol] + met L c L-Methionine [cytosol]
   Genes: NP_215335 or NP_215501 or NP_217618 or NP_215448

3. h e+pi e⇌h c+pi c
   pi e Phosphate [extracellular space] + h e H+ [extracellular space] <-> pi c Phosphate [cytosol] + h c H+ [cytosol]
   Genes: NP_215059

4. h e+inost e⇌h c+inost c
   h e H+ [extracellular space] + inost e Myo-Inositol [extracellular space] <-> h c H+ [cytosol] + inost c Myo-Inositol [cytosol]
   Genes: NP_217848

5. glu L e+h e⇌glu L c+h c
   glu L e L-Glutamate [extracellular space] + h e H+ [extracellular space] <-> h c H+ [cytosol] + glu L c L-Glutamate [cytosol]
   Genes: NP_216959

6. na1 c+h e⇌h c+na1 e
   na1 c Sodium [cytosol] + h e H+ [extracellular space] <-> h c H+ [cytosol] + na1 e Sodium [extracellular space]
   Genes: YP_177949

7. 4abut e+h e⇌4abut c+h c
   4abut e 4-Aminobutanoate [extracellular space] + h e H+ [extracellular space] <-> 4abut c 4-Aminobutanoate [cytosol] + h c H+ [cytosol]
   Genes: YP_177734 or YP_177718 or YP_177863

8. 2.0h c+0.5o2 c+mql7 c⇌h2o c+2.0h e+mqn7 c
   2 h c H+ [cytosol] + mql7_c_Menaquinol 7 C46H66O2 [cytosol] + 0.5 o2 c O2 O2 [cytosol] -> mqn7_c_Menaquinone 7 C46H64O2 [cytosol] + 2 h e H+ [extracellular space] + h2o c H2O H2O [cytosol]
   Genes: YP_177824 and NP_216138 Closed in the default model.

9. gal bD e+h e→h c+gal bD c
   h e H+ [extracellular space] + gal bD e Beta D-Galactose [extracellular space] -> h c H+ [cytosol] + gal bD c Beta D-Galactose [cytosol]
   Genes: NP_217351 or NP_216556 or NP_216832

10. h e+succ e⇌h c+succ c
   h e H+ [extracellular space] + succ e Succinate [extracellular space] <-> h c H+ [cytosol] + succ c Succinate [cytosol]
   Genes: NP_216959

11. glyb e+h e⇌glyb c+h c
   h e H+ [extracellular space] + glyb e Glycine betaine [extracellular space] <-> h c H+ [cytosol] + glyb c Glycine betaine [cytosol]
   Genes: NP_215432

12. h e+mal L e⇌h c+mal L c
   h e H+ [extracellular space] + mal L e L-Malate [extracellular space] <-> h c H+ [cytosol] + mal L c L-Malate [cytosol]
   Genes: NP_216959

13. h e+malt e→h c+malt c
   h e H+ [extracellular space] + malt e Maltose C12H22O11 [extracellular space] -> h c H+ [cytosol] + malt c Maltose C12H22O11 [cytosol]
   Genes: NP_217351 or NP_216556 or NP_216832

14. h e+so4 e→h c+so4 c
   so4 e Sulfate [extracellular space] + h e H+ [extracellular space] -> h c H+ [cytosol] + so4 c Sulfate [cytosol]
   Genes: NP_216255 or NP_216223

15. arab L e+h e→arab L c+h c
   h e H+ [extracellular space] + arab L e L-Arabinose [extracellular space] -> h c H+ [cytosol] + arab L c L-Arabinose [cytosol]
   Genes: NP_217351 or NP_216556 or NP_216832 or NP_217848

16. h e+cellb e→h c+cellb c
   h e H+ [extracellular space] + cellb e Cellobiose [extracellular space] -> h c H+ [cytosol] + cellb c Cellobiose [cytosol]
   Genes: NP_217351 or NP_216556 or NP_216832

17. h e+his L e→h c+his L c
   h e H+ [extracellular space] + his L e L-Histidine [extracellular space] -> h c H+ [cytosol] + his L c L-Histidine [cytosol]
   Genes: YP_177734 or YP_177718 or YP_177863

18. fum e+h e→fum c+h c
   fum e Fumarate [extracellular space] + h e H+ [extracellular space] -> h c H+ [cytosol] + fum c Fumarate [cytosol]
   Genes: NP_216959

19. h e+sucr e→h c+sucr c
   sucr e Sucrose C12H22O11 [extracellular space] + h e H+ [extracellular space] -> sucr_c_Sucrose C12H22O11 [cytosol] + h c H+ [cytosol]
   Genes: NP_217351 or NP_216556 or NP_216832

20. gal e+h e→gal c+h c
   h e H+ [extracellular space] + gal e D-Galactose [extracellular space] -> h c H+ [cytosol] + gal c D-Galactose [cytosol]
   Genes: NP_217848

21. h e+3amba e→h c+3amba c
   h e H+ [extracellular space] + 3amba e 3 aminobutanoic acid C4H9NO2 [extracellular space] -> h c H+ [cytosol] + 3amba c 3 aminobutanoic acid C4H9NO2 [cytosol]
   Genes: YP_177734 or YP_177718 or YP_177863

22. ala B e+h e→ala B c+h c
   ala B e Beta-Alanine [extracellular space] + h e H+ [extracellular space] -> ala B c Beta-Alanine [cytosol] + h c H+ [cytosol]
   Genes: YP_177734 or YP_177718 or YP_177863

23. h e+mn2 e→h c+mn2 c
   h e H+ [extracellular space] + mn2 e Manganese [extracellular space] -> h c H+ [cytosol] + mn2 c Manganese [cytosol]
   Genes: YP_177767

24. h e+glc aD e→h c+glc aD c
   h e H+ [extracellular space] + glc aD e Alpha D-glucose [extracellular space] -> h c H+ [cytosol] + glc aD c Alpha D-glucose [cytosol]
   Genes: NP_217351 or NP_216556 or NP_216832

25. h e+sbt D e→h c+sbt D c
   h e H+ [extracellular space] + sbt D e D-Sorbitol [extracellular space] -> h c H+ [cytosol] + sbt D c D-Sorbitol [cytosol]
   Genes: NP_217351 or NP_216556 or NP_216832

26. h e+arsenb e→h c+arsenb c
   h e H+ [extracellular space] + arsenb_e_ARSENOBETAINE C5H11AsO2 [extracellular space] -> arsenb_c_ARSENOBETAINE C5H11AsO2 [cytosol] + h c H+ [cytosol]
   Genes: NP_215432

27. h e+man e→h c+man c
   man e D-Mannose [extracellular space] + h e H+ [extracellular space] -> man c D-Mannose [cytosol] + h c H+ [cytosol]
   Genes: NP_217351 or NP_216556 or NP_216832

28. arg L e+h e→arg L c+h c
   arg L e L-Arginine [extracellular space] + h e H+ [extracellular space] -> h c H+ [cytosol] + arg L c L-Arginine [cytosol]
   Genes: YP_177734 or YP_177718 or YP_177863

29. acnam e+h e→acnam c+h c
   h e H+ [extracellular space] + acnam e N-Acetylneuraminate [extracellular space] -> h c H+ [cytosol] + acnam c N-Acetylneuraminate [cytosol]
   Genes: NP_217351 or NP_216556 or NP_216832

30. h e+xyl D e→h c+xyl D c
   h e H+ [extracellular space] + xyl D e D-Xylose [extracellular space] -> h c H+ [cytosol] + xyl D c D-Xylose [cytosol]
   Genes: NP_217351 or NP_216556 or NP_216832 or NP_217848

31. no2 c+h e→h c+no2 e
   h e H+ [extracellular space] + no2 c Nitrite [cytosol] -> h c H+ [cytosol] + no2 e Nitrite [extracellular space]
   Genes: NP_216253

32. h e+pro L e→h c+pro L c
   pro L e L-Proline [extracellular space] + h e H+ [extracellular space] -> h c H+ [cytosol] + pro L c L-Proline [cytosol]
   Genes: YP_177734 or NP_216220 or YP_177718 or YP_177863

33. atp c+h2o c+na1 e→adp c+h c+na1 c+pi c
   na1 e Sodium [extracellular space] + atp c ATP C10H12N5O13P3 [cytosol] + h2o c H2O H2O [cytosol] -> pi c Phosphate [cytosol] + adp c ADP C10H12N5O10P2 [cytosol] + h c H+ [cytosol] + na1 c Sodium [cytosol]
   Genes: NP_217787 or NP_215985 or NP_216203 or NP_215423

34. glu L e+na1 e→glu L c+na1 c
   na1 e Sodium [extracellular space] + glu L e L-Glutamate [extracellular space] -> na1 c Sodium [cytosol] + glu L c L-Glutamate [cytosol]
   Genes: NP_216959

35. atp c+h2o c+ser L e→adp c+h c+pi c+ser L c
   atp c ATP C10H12N5O13P3 [cytosol] + h2o c H2O H2O [cytosol] + ser L e L-Serine [extracellular space] -> pi c Phosphate [cytosol] + adp c ADP C10H12N5O10P2 [cytosol] + h c H+ [cytosol] + ser L c L-Serine [cytosol]
   Genes: NP_215335 or NP_215501 or NP_217618 or NP_215448

36. atp c+h2o c+asp L e→adp c+asp L c+h c+pi c, EC 3.6.3.21
   asp L e L-Aspartate [extracellular space] + atp c ATP C10H12N5O13P3 [cytosol] + h2o c H2O H2O [cytosol] -> pi c Phosphate [cytosol] + adp c ADP C10H12N5O10P2 [cytosol] + h c H+ [cytosol] + asp L c L-Aspartate [cytosol]
   Genes: NP_215335 or NP_215501 or NP_217618 or NP_215448

37. atp c+h2o c+asn L e→adp c+asn L c+h c+pi c
   asn L e L-Asparagine [extracellular space] + atp c ATP C10H12N5O13P3 [cytosol] + h2o c H2O H2O [cytosol] -> pi c Phosphate [cytosol] + adp c ADP C10H12N5O10P2 [cytosol] + h c H+ [cytosol] + asn L c L-Asparagine [cytosol]
   Genes: NP_215335 or NP_215501 or NP_217618 or NP_215448

38. atp c+h2o c+ile L e→adp c+h c+ile L c+pi c
   ile L e L-Isoleucine [extracellular space] + atp c ATP C10H12N5O13P3 [cytosol] + h2o c H2O H2O [cytosol] -> pi c Phosphate [cytosol] + adp c ADP C10H12N5O10P2 [cytosol] + h c H+ [cytosol] + ile L c L-Isoleucine [cytosol]
   Genes: NP_215335 or NP_215501 or NP_217618 or NP_215448

39. atp c+h2o c+lys L e→adp c+h c+lys L c+pi c, EC 3.6.3.21
   lys L e L-Lysine [extracellular space] + atp c ATP C10H12N5O13P3 [cytosol] + h2o c H2O H2O [cytosol] -> pi c Phosphate [cytosol] + adp c ADP C10H12N5O10P2 [cytosol] + h c H+ [cytosol] + lys L c L-Lysine [cytosol]
   Genes: NP_215335 or NP_215501 or NP_217618 or NP_215448

40. atp c+h2o c+pro L e→adp c+h c+pi c+pro L c
   pro L e L-Proline [extracellular space] + atp c ATP C10H12N5O13P3 [cytosol] + h2o c H2O H2O [cytosol] -> pi c Phosphate [cytosol] + adp c ADP C10H12N5O10P2 [cytosol] + h c H+ [cytosol] + pro L c L-Proline [cytosol]
   Genes: NP_215335 or NP_215501 or NP_217618 or NP_215448

41. atp c+h2o c+ppat e→adp c+h c+pi c+ppat c
   atp c ATP C10H12N5O13P3 [cytosol] + h2o c H2O H2O [cytosol] + ppat e Phosphonate [extracellular space] -> pi c Phosphate [cytosol] + adp c ADP C10H12N5O10P2 [cytosol] + h c H+ [cytosol] + ppat c Phosphonate [cytosol]
   Genes: NP_215501 or NP_217618

42. atp c+h2o c+fe2 e→adp c+fe2 c+h c+pi c
   fe2 e Fe2+ mitochondria [extracellular space] + atp c ATP C10H12N5O13P3 [cytosol] + h2o c H2O H2O [cytosol] -> pi c Phosphate [cytosol] + adp c ADP C10H12N5O10P2 [cytosol] + h c H+ [cytosol] + fe2 c Fe2+ mitochondria [cytosol]
   Genes: NP_215501

43. fe2 e⇌fe2 c
   fe2 e Fe2+ mitochondria [extracellular space] <-> fe2 c Fe2+ mitochondria [cytosol]
   Genes: NP_216541

44. atp c+h2o c+ala L e→adp c+ala L c+h c+pi c
   ala L e L-Alanine [extracellular space] + atp c ATP C10H12N5O13P3 [cytosol] + h2o c H2O H2O [cytosol] -> pi c Phosphate [cytosol] + adp c ADP C10H12N5O10P2 [cytosol] + h c H+ [cytosol] + ala L c L-Alanine [cytosol]
   Genes: NP_215335 or NP_215501 or NP_217618 or NP_215448

45. glyc3p c+fad m→dhap c+fadh2 m, EC 1.1.99.5
   glyc3p c Glycerol 3-phosphate [cytosol] + fad m Flavin adenine dinucleotide oxidized [mitochondria] -> fadh2 m Flavin adenine dinucleotide reduced [mitochondria] + dhap c Dihydroxyacetone phosphate [cytosol]
   Genes: NP_217819

46. zn2 c←zn2 e
   zn2 e Zinc [extracellular space] -> zn2 c Zinc [cytosol]
   Genes: NP_216541

47. nh4 e⇌nh4 c
   nh4 e Ammonium [extracellular space] <-> nh4 c Ammonium [cytosol]
   Genes: NP_217436

48. cobalt2 c⇌cobalt2 e
   cobalt2 c Co2+ [cytosol] <-> cobalt2 e Co2+ [extracellular space]
   Genes: NP_216541

49. atp c+h2o c+glu L e→adp c+glu L c+h c+pi c, EC 3.6.3.21
   glu L e L-Glutamate [extracellular space] + atp c ATP C10H12N5O13P3 [cytosol] + h2o c H2O H2O [cytosol] -> pi c Phosphate [cytosol] + adp c ADP C10H12N5O10P2 [cytosol] + h c H+ [cytosol] + glu L c L-Glutamate [cytosol]
   Genes: NP_215335 or NP_215501 or NP_217618 or NP_215448

50. atp c+h2o c+g3p e→adp c+h c+pi c+sng3p c
   g3p e Glyceraldehyde 3-phosphate [extracellular space] + atp c ATP C10H12N5O13P3 [cytosol] + h2o c H2O H2O [cytosol] -> pi c Phosphate [cytosol] + adp c ADP C10H12N5O10P2 [cytosol] + h c H+ [cytosol] + sng3p c Sn-glycerol-3-phosphate [cytosol]
   Genes: NP_215974 and YP_177879 and NP_216554 and NP_217351 and NP_216555 and NP_216556 and NP_217350 and NP_217349 and NP_216832 and YP_177866 and NP_217348

51. atp c+h2o c+tyr L e→adp c+h c+pi c+tyr L c
   atp c ATP C10H12N5O13P3 [cytosol] + h2o c H2O H2O [cytosol] + tyr L e L-Tyrosine [extracellular space] -> pi c Phosphate [cytosol] + adp c ADP C10H12N5O10P2 [cytosol] + tyr L c L-Tyrosine [cytosol] + h c H+ [cytosol]
   Genes: NP_215335 or NP_215501 or NP_217618 or NP_215448

52. atp c+h2o c+zn2 e→adp c+h c+pi c+zn2 c, EC 3.6.3.5
   zn2 e Zinc [extracellular space] + atp c ATP C10H12N5O13P3 [cytosol] + h2o c H2O H2O [cytosol] -> pi c Phosphate [cytosol] + adp c ADP C10H12N5O10P2 [cytosol] + h c H+ [cytosol] + zn2 c Zinc [cytosol]
   Genes: NP_214617 or NP_214606

53. atp c+h2o c+arg L e→adp c+arg L c+h c+pi c, EC 3.6.3.21
   arg L e L-Arginine [extracellular space] + atp c ATP C10H12N5O13P3 [cytosol] + h2o c H2O H2O [cytosol] -> pi c Phosphate [cytosol] + adp c ADP C10H12N5O10P2 [cytosol] + h c H+ [cytosol] + arg L c L-Arginine [cytosol]
   Genes: NP_215335 or NP_215501 or NP_217618 or NP_215448

54. atp c+h2o c+trp L e→adp c+h c+pi c+trp L c
   trp L e L-Tryptophan [extracellular space] + atp c ATP C10H12N5O13P3 [cytosol] + h2o c H2O H2O [cytosol] -> pi c Phosphate [cytosol] + adp c ADP C10H12N5O10P2 [cytosol] + h c H+ [cytosol] + trp L c L-Tryptophan [cytosol]
   Genes: NP_215335 or NP_215501 or NP_217618 or NP_215448

55. atp c+h2o c+leu L e→adp c+h c+leu L c+pi c
   leu L e L-Leucine [extracellular space] + atp c ATP C10H12N5O13P3 [cytosol] + h2o c H2O H2O [cytosol] -> pi c Phosphate [cytosol] + adp c ADP C10H12N5O10P2 [cytosol] + h c H+ [cytosol] + leu L c L-Leucine [cytosol]
   Genes: NP_215335 or NP_215501 or NP_217618 or NP_215448

56. atp c+h2o c+phe L e→adp c+h c+phe L c+pi c
   atp c ATP C10H12N5O13P3 [cytosol] + h2o c H2O H2O [cytosol] + phe L e L-Phenylalanine [extracellular space] -> pi c Phosphate [cytosol] + adp c ADP C10H12N5O10P2 [cytosol] + h c H+ [cytosol] + phe L c L-Phenylalanine [cytosol]
   Genes: NP_215335 or NP_215501 or NP_217618 or NP_215448

57. atp c+h2o c+actn R e→adp c+h c+pi c+actn R c
   actn R e R Acetoin C4H8O2 [extracellular space] + atp c ATP C10H12N5O13P3 [cytosol] + h2o c H2O H2O [cytosol] -> pi c Phosphate [cytosol] + adp c ADP C10H12N5O10P2 [cytosol] + actn R c R Acetoin C4H8O2 [cytosol] + h c H+ [cytosol]
   Genes: NP_215501 or NP_217618

58. atp c+h2o c+thr L e→adp c+h c+pi c+thr L c
   thr L e L-Threonine [extracellular space] + atp c ATP C10H12N5O13P3 [cytosol] + h2o c H2O H2O [cytosol] -> pi c Phosphate [cytosol] + adp c ADP C10H12N5O10P2 [cytosol] + thr L c L-Threonine [cytosol] + h c H+ [cytosol]
   Genes: NP_215335 or NP_215501 or NP_217618 or NP_215448

59. atp c+cd2 c+h2o c→adp c+h c+pi c+cd2 e, EC 3.6.3.3, 3.6.3.46
   cd2 c Cadmium [cytosol] + atp c ATP C10H12N5O13P3 [cytosol] + h2o c H2O H2O [cytosol] -> pi c Phosphate [cytosol] + adp c ADP C10H12N5O10P2 [cytosol] + h c H+ [cytosol] + cd2 e Cadmium [extracellular space]
   Genes: NP_217787 or NP_215985 or NP_216508 or NP_218260

60. atp c+h2o c+k e→adp c+h c+k c+pi c, EC 3.6.3.10, 3.6.3.12
   atp c ATP C10H12N5O13P3 [cytosol] + h2o c H2O H2O [cytosol] + k e Potassium [extracellular space] -> pi c Phosphate [cytosol] + adp c ADP C10H12N5O10P2 [cytosol] + h c H+ [cytosol] + k c Potassium [cytosol]
   Genes: NP_215547 and NP_215546 and NP_215545

61. atp c+h2o c+gln L e→adp c+gln L c+h c+pi c, EC 3.6.3.21
   gln L e L-Glutamine [extracellular space] + atp c ATP C10H12N5O13P3 [cytosol] + h2o c H2O H2O [cytosol] -> pi c Phosphate [cytosol] + adp c ADP C10H12N5O10P2 [cytosol] + h c H+ [cytosol] + gln L c L-Glutamine [cytosol]
   Genes: NP_215335 or NP_215501 or NP_217618 or NP_215448

62. atp c+h2o c+pi e→adp c+h c+2.0pi c, EC 3.6.3.27
   pi e Phosphate [extracellular space] + atp c ATP C10H12N5O13P3 [cytosol] + h2o c H2O H2O [cytosol] -> 2 pi c Phosphate [cytosol] + adp c ADP C10H12N5O10P2 [cytosol] + h c H+ [cytosol]
   Genes: NP_215335 or NP_215445 or NP_215448

63. atp c+h2o c+no3 e→adp c+h c+no3 c+pi c
   atp c ATP C10H12N5O13P3 [cytosol] + h2o c H2O H2O [cytosol] + no3 e Nitrate [extracellular space] -> pi c Phosphate [cytosol] + adp c ADP C10H12N5O10P2 [cytosol] + h c H+ [cytosol] + no3 c Nitrate [cytosol]
   Genes: NP_215501

64. atp c+h2o c+pur c→adp c+h c+pi c+pur e
   atp c ATP C10H12N5O13P3 [cytosol] + h2o c H2O H2O [cytosol] + pur c Puromycin C22H30N7O5 [cytosol] -> pi c Phosphate [cytosol] + adp c ADP C10H12N5O10P2 [cytosol] + h c H+ [cytosol] + pur e Puromycin C22H30N7O5 [extracellular space]
   Genes: NP_215766 or NP_216975

65. atp c+h2o c+cys L e→adp c+cys L c+h c+pi c, EC 3.6.3.21
   cys L e L-Cysteine [extracellular space] + atp c ATP C10H12N5O13P3 [cytosol] + h2o c H2O H2O [cytosol] -> pi c Phosphate [cytosol] + adp c ADP C10H12N5O10P2 [cytosol] + h c H+ [cytosol] + cys L c L-Cysteine [cytosol]
   Genes: NP_215335 or NP_215501 or NP_217618 or NP_215448

66. atp c+h2o c+val L e→adp c+h c+pi c+val L c
   atp c ATP C10H12N5O13P3 [cytosol] + h2o c H2O H2O [cytosol] + val L e L-Valine [extracellular space] -> pi c Phosphate [cytosol] + adp c ADP C10H12N5O10P2 [cytosol] + h c H+ [cytosol] + val L c L-Valine [cytosol]
   Genes: NP_215335 or NP_215501 or NP_217618 or NP_215448

67. atp c+h2o c+his L e→adp c+h c+his L c+pi c, EC 3.6.3.21
   his L e L-Histidine [extracellular space] + atp c ATP C10H12N5O13P3 [cytosol] + h2o c H2O H2O [cytosol] -> pi c Phosphate [cytosol] + adp c ADP C10H12N5O10P2 [cytosol] + h c H+ [cytosol] + his L c L-Histidine [cytosol]
   Genes: NP_215335 or NP_215501 or NP_217618 or NP_215448

68. atp c+h2o c+gly e→adp c+gly c+h c+pi c
   gly e Glycine [extracellular space] + atp c ATP C10H12N5O13P3 [cytosol] + h2o c H2O H2O [cytosol] -> pi c Phosphate [cytosol] + adp c ADP C10H12N5O10P2 [cytosol] + h c H+ [cytosol] + gly c Glycine [cytosol]
   Genes: NP_215335 or NP_215501 or NP_217618 or NP_215448

69. atp c+h2o c+mg2 e→adp c+h c+mg2 c+pi c, EC 3.6.3.2
   mg2 e Magnesium [extracellular space] + atp c ATP C10H12N5O13P3 [cytosol] + h2o c H2O H2O [cytosol] -> mg2 c Magnesium [cytosol] + pi c Phosphate [cytosol] + adp c ADP C10H12N5O10P2 [cytosol] + h c H+ [cytosol]
   Genes: NP_217787 or NP_215985 or NP_215423 or NP_216327

70. mg2 c⇌mg2 e
   mg2 c Magnesium [cytosol] <-> mg2 e Magnesium [extracellular space]
   Genes: NP_215755 or NP_216541 or NP_214876

71. atp c+h2o c+cu2 e→adp c+cu2 c+h c+pi c, EC 3.6.3.4
   cu2 e Copper [extracellular space] + atp c ATP C10H12N5O13P3 [cytosol] + h2o c H2O H2O [cytosol] -> pi c Phosphate [cytosol] + adp c ADP C10H12N5O10P2 [cytosol] + h c H+ [cytosol] + cu2 c Copper [cytosol]
   Genes: NP_217787 or NP_214617 or NP_214606

72. atp c+cu2 c+h2o c→adp c+h c+pi c+cu2 e, EC 3.6.3.4
   cu2 c Copper [cytosol] + atp c ATP C10H12N5O13P3 [cytosol] + h2o c H2O H2O [cytosol] -> pi c Phosphate [cytosol] + adp c ADP C10H12N5O10P2 [cytosol] + h c H+ [cytosol] + cu2 e Copper [extracellular space]
   Genes: NP_215484 or NP_214617 or NP_214606 or NP_218260

73. atp c+h2o c+ca2 e→adp c+ca2 c+h c+pi c, EC 3.6.3.8
   ca2 e Calcium [extracellular space] + atp c ATP C10H12N5O13P3 [cytosol] + h2o c H2O H2O [cytosol] -> pi c Phosphate [cytosol] + adp c ADP C10H12N5O10P2 [cytosol] + h c H+ [cytosol] + ca2 c Calcium [cytosol]
   Genes: NP_216513

74. atp c+ca2 c+h2o c→adp c+h c+pi c+ca2 e, EC 3.6.3.8
   ca2 c Calcium [cytosol] + atp c ATP C10H12N5O13P3 [cytosol] + h2o c H2O H2O [cytosol] -> pi c Phosphate [cytosol] + adp c ADP C10H12N5O10P2 [cytosol] + h c H+ [cytosol] + ca2 e Calcium [extracellular space]
   Genes: NP_216513

Genes: NP_217200, NP_215335, NP_215501, NP_217618, NP_215448, NP_217351, NP_216556, NP_216832, NP_216255, NP_216223, NP_217787, NP_215985, NP_215423, NP_216327, NP_217848, NP_214617, NP_214606, NP_215059, YP_177734, YP_177718, YP_177863, NP_215755, NP_216541, NP_214876, NP_216959, NP_217819, YP_177949, NP_217436, NP_216513, YP_177767, NP_215974, YP_177879, NP_216554, NP_216555, NP_217350, NP_217349, YP_177866, NP_217348, NP_216203, NP_215432, YP_177824, NP_216138, NP_215484, NP_218260, NP_216508, NP_215547, NP_215546, NP_215545, NP_215445, NP_216253, NP_215766, NP_216975, NP_216220